A KEGG organism pathway
Organism: Pseudomonas sp. W03 (Prokaryotes > Bacteria > other Gammaproteobacteria > Pseudomonas) (part 7 of 10)
Genes are placed on KEGG's reference pathway by orthology. The organism may not use every step.

Further reactions
Propanoyl-CoA <=> Propenoyl-CoA. Electron-transferring flavoprotein + Propanoyl-CoA <=> Reduced electron-transferring flavoprotein + Propenoyl-CoA (R04432, EC 1.3.8.1). Catalysed by butyryl-CoA dehydrogenase: SD196_15835.
3-Oxopropanoate <=> Acetyl-CoA. 3-Oxopropanoate + CoA + NAD+ <=> Acetyl-CoA + CO2 + NADH + H+ (R00705, EC 1.2.1.18, 1.2.1.27). Catalysed by malonate-semialdehyde dehydrogenase (acetylating) / methylmalonate-semialdehyde dehydrogenase: SD196_00620, SD196_11475.
3-Oxopropanoate <=> Acetyl-CoA. 3-Oxopropanoate + CoA + NADP+ <=> Acetyl-CoA + CO2 + NADPH + H+ (R00706, EC 1.2.1.18). Catalysed by malonate-semialdehyde dehydrogenase (acetylating) / methylmalonate-semialdehyde dehydrogenase: SD196_00620, SD196_11475.
Reduced FMN <=> FMN. Reduced FMN + NAD+ <=> FMN + NADH + H+ (R05705, EC 1.5.1.36). Catalysed by flavin reductase (NADH): hpaC (SD196_15315).
Acetoacetate <=> (R)-3-Hydroxybutanoate. (R)-3-Hydroxybutanoate + NAD+ <=> Acetoacetate + NADH + H+ (R01361, EC 1.1.1.30). Catalysed by 3-hydroxybutyrate dehydrogenase: SD196_16070, SD196_21905.
1-Dephospho-KDO2-lipid A <=> 1-PEtN-KDO2-lipid A. Phosphatidylethanolamine + 1-Dephospho-KDO2-lipid A <=> Diacylglycerol + 1-PEtN-KDO2-lipid A (R12202, EC 2.7.8.43). Catalysed by lipid A ethanolaminephosphotransferase: SD196_07250.
3-Aminopropanal <=> beta-Alanine. 3-Aminopropanal + NAD+ + H2O <=> beta-Alanine + NADH + H+ (R00904, EC 1.2.1.3). Catalysed by aldehyde dehydrogenase (NAD+): SD196_27185.
8-Amino-7-(carboxyamino)nonanoate <=> Dethiobiotin. 8-Amino-7-(carboxyamino)nonanoate + ATP <=> Dethiobiotin + ADP + Orthophosphate (R12934, EC 6.3.3.3). Catalysed by dethiobiotin synthetase: bioD.
CDP-4-dehydro-6-deoxy-D-glucose <=> CDP-4-dehydro-3,6-dideoxy-D-glucose. CDP-4-dehydro-3,6-dideoxy-D-glucose + NAD+ + H2O <=> CDP-4-dehydro-6-deoxy-D-glucose + NADH + H+ (R03391, EC 1.17.1.1). Catalysed by CDP-4-dehydro-6-deoxyglucose reductase, E3: SD196_01445.
CDP-4-dehydro-6-deoxy-D-glucose <=> CDP-4-dehydro-3,6-dideoxy-D-glucose. CDP-4-dehydro-3,6-dideoxy-D-glucose + NADP+ + H2O <=> CDP-4-dehydro-6-deoxy-D-glucose + NADPH + H+ (R03392, EC 1.17.1.1). Catalysed by CDP-4-dehydro-6-deoxyglucose reductase, E3: SD196_01445.
UDP-N-acetyl-alpha-D-glucosamine <=> UDP-N-acetyl-2-amino-2-deoxy-D-glucuronate. UDP-N-acetyl-alpha-D-glucosamine + 2 NAD+ + H2O <=> UDP-N-acetyl-2-amino-2-deoxy-D-glucuronate + 2 NADH + 2 H+ (R00421, EC 1.1.1.136). Catalysed by UDP-N-acetyl-D-glucosamine dehydrogenase: SD196_04750.
S-Adenosyl-L-homocysteine <=> L-Homocysteine. S-Adenosyl-L-homocysteine + H2O <=> Adenosine + L-Homocysteine (R00192, EC 3.13.2.1). Catalysed by adenosylhomocysteinase: ahcY (SD196_25035).
1D-myo-Inositol 3-phosphate <=> myo-Inositol. 1D-myo-Inositol 3-phosphate + H2O <=> myo-Inositol + Orthophosphate (R01187, EC 3.1.3.25). Catalysed by myo-inositol-1(or 4)-monophosphatase: suhB (SD196_21325).
(S)-Malate <=> Pyruvate + CO2. (S)-Malate + NADP+ <=> Pyruvate + CO2 + NADPH + H+ (R00216, EC 1.1.1.40). Catalysed by malate dehydrogenase (oxaloacetate-decarboxylating)(NADP+): SD196_02195.
UDP-alpha-D-galactose <=> UDP-glucose. UDP-glucose <=> UDP-alpha-D-galactose (R00291, EC 5.1.3.2). Catalysed by UDP-glucose 4-epimerase: SD196_03335, galE (SD196_04770), SD196_27435.
sn-Glycerol 3-phosphate <=> 1-Acyl-sn-glycerol 3-phosphate. sn-Glycerol 3-phosphate + Acyl-CoA <=> 1-Acyl-sn-glycerol 3-phosphate + CoA (R00851, EC 2.3.1.15). Catalysed by glycerol-3-phosphate O-acyltransferase: plsB (SD196_20665).
1-Acyl-sn-glycerol 3-phosphate <=> Phosphatidate. Phosphatidate + CoA <=> 1-Acyl-sn-glycerol 3-phosphate + Acyl-CoA (R02241, EC 2.3.1.51). Catalysed by 1-acyl-sn-glycerol-3-phosphate acyltransferase: SD196_00025, SD196_20145.
(S)-1-Pyrroline-5-carboxylate <=> L-Proline. L-Proline + NAD+ <=> (S)-1-Pyrroline-5-carboxylate + NADH + H+ (R01248, EC 1.5.1.2). Catalysed by pyrroline-5-carboxylate reductase: proC.
N6-Hydroxy-L-lysine <=> N6-Acetyl-N6-hydroxy-L-lysine. Acetyl-CoA + N6-Hydroxy-L-lysine <=> CoA + N6-Acetyl-N6-hydroxy-L-lysine (R03168, EC 2.3.1.102). Catalysed by acetyl CoA:N6-hydroxylysine acetyl transferase: SD196_11750.
Prephenate <=> 3-(4-Hydroxyphenyl)pyruvate. Prephenate + NAD+ <=> 3-(4-Hydroxyphenyl)pyruvate + CO2 + NADH + H+ (R01728, EC 1.3.1.12). Catalysed by cyclohexadieny/prephenate dehydrogenase / 3-phosphoshikimate 1-carboxyvinyltransferase: SD196_08460.
4-Aminobutanoate <=> Succinate semialdehyde. 4-Aminobutanoate + 2-Oxoglutarate <=> Succinate semialdehyde + L-Glutamate (R01648, EC 2.6.1.19). Catalysed by 5-aminovalerate/4-aminobutyrate aminotransferase: gabT.
Succinate semialdehyde <=> Succinate. Succinate semialdehyde + NAD+ + H2O <=> Succinate + NADH + H+ (R00713, EC 1.2.1.16, 1.2.1.24). Catalysed by succinate-semialdehyde dehydrogenase / glutarate-semialdehyde dehydrogenase: gabD; succinate-semialdehyde dehydrogenase: SD196_15995.
Succinate semialdehyde <=> Succinate. Succinate semialdehyde + NADP+ + H2O <=> Succinate + NADPH + H+ (R00714, EC 1.2.1.16, 1.2.1.79). Catalysed by succinate-semialdehyde dehydrogenase / glutarate-semialdehyde dehydrogenase: gabD; succinate-semialdehyde dehydrogenase: SD196_15995.
L-Ornithine <=> D-Ornithine (R00672, EC 5.1.1.10). Catalysed by amino-acid racemase: SD196_07120.
L-Arogenate <=> L-Phenylalanine. L-Arogenate <=> L-Phenylalanine + H2O + CO2 (R00691, EC 4.2.1.51). Catalysed by chorismate mutase / prephenate dehydratase: pheA.
L-Ornithine <=> Putrescine. L-Ornithine <=> Putrescine + CO2 (R00670, EC 4.1.1.17). Catalysed by ornithine decarboxylase: SD196_04900.
Nitrate <=> Nitrite. Nitrate + Hydroquinone <=> Nitrite + Quinone + H2O (R09497, EC 1.7.5.1). Catalysed by nitrate reductase / nitrite oxidoreductase, alpha subunit: SD196_21630; nitrate reductase / nitrite oxidoreductase, beta subunit: narH; nitrate reductase gamma subunit: narI.
D-Glucose 1-phosphate <=> D-Glucose 6-phosphate (R08639, EC 5.4.2.2). Catalysed by phosphomannomutase / phosphoglucomutase: SD196_26465.
D-Arginine <=> 5-Guanidino-2-oxopentanoate. D-Arginine + Acceptor + H2O <=> 5-Guanidino-2-oxopentanoate + Ammonia + Reduced acceptor (R11018, EC 1.4.99.6). Catalysed by D-arginine dehydrogenase: SD196_19305, SD196_21590.
Thiosulfate <=> Tetrathionate. 2 Thiosulfate + 2 Ferricytochrome c <=> Tetrathionate + 2 Ferrocytochrome c (R00029, EC 1.8.2.2). Catalysed by thiosulfate dehydrogenase: SD196_12555.
UDP-glucuronate <=> UDP-D-galacturonate (R01385, EC 5.1.3.6). Catalysed by UDP-glucuronate 4-epimerase: SD196_00965.
UDP-N-acetyl-alpha-D-glucosamine <=> UDP-N-acetyl-D-mannosamine (R00420, EC 5.1.3.14). Catalysed by UDP-N-acetylglucosamine 2-epimerase (non-hydrolysing): wecB (SD196_25450).
Hexadecanoic acid <=> Palmitoyl-CoA. ATP + Hexadecanoic acid + CoA <=> AMP + Palmitoyl-CoA + Diphosphate (R01280, EC 6.2.1.3). Catalysed by long-chain-fatty-acid---CoA ligase: SD196_00290, fadD2 (SD196_07315), fadD1 (SD196_07325), SD196_10025, SD196_13955, SD196_14560.
Ubiquinone + NADH + H+ => Ubiquinol + NAD+. Ubiquinone + NADH + H+ + 4 H+ <=> Ubiquinol + NAD+ + 4 H+ (R11945, EC 7.1.1.2). Catalysed by NADH-quinone oxidoreductase subunit A: ndhC (SD196_16390); NADH-quinone oxidoreductase subunit B: SD196_16395; NADH-quinone oxidoreductase subunit E: nuoE (SD196_16405); NADH-quinone oxidoreductase subunit F: nuoF (SD196_16410); NADH-quinone oxidoreductase subunit G: nuoG (SD196_16415); NADH-quinone oxidoreductase subunit H: nuoH (SD196_16420); NADH-quinone oxidoreductase subunit I: nuoI (SD196_16425); NADH-quinone oxidoreductase subunit J: nuoJ (SD196_16430); NADH-quinone oxidoreductase subunit K: nuoK (SD196_16435); NADH-quinone oxidoreductase subunit L: nuoL (SD196_16440); NADH-quinone oxidoreductase subunit M: nuoM (SD196_16445); NADH-quinone oxidoreductase subunit N: nuoN (SD196_16450); NADH-quinone oxidoreductase subunit C/D: nuoC (SD196_16400).
D-Ribose 5-phosphate <=> 5-Phospho-alpha-D-ribose 1-diphosphate. ATP + D-Ribose 5-phosphate <=> AMP + 5-Phospho-alpha-D-ribose 1-diphosphate (R01049, EC 2.7.6.1). Catalysed by ribose-phosphate pyrophosphokinase: SD196_22770.
Thiosulfate <=> Sulfate. Thiosulfate + 5 H2O + 8 Ferricytochrome c <=> 2 Sulfate + 8 Ferrocytochrome c + 10 H+ (R10151). Catalysed by sulfur-oxidizing protein SoxY: SD196_14190.
2-Oxoadipate <=> Glutaryl-CoA. 2-Oxoadipate + CoA + NAD+ <=> Glutaryl-CoA + CO2 + NADH + H+ (R01933, EC 1.2.1.-). Catalysed by dihydrolipoyl dehydrogenase: lpdA; 2-oxoglutarate dehydrogenase E2 component (dihydrolipoamide succinyltransferase): odhB.
3-Dehydroshikimate <=> 3,4-Dihydroxybenzoate. 3-Dehydroshikimate <=> 3,4-Dihydroxybenzoate + H2O (R01627, EC 4.2.1.118). Catalysed by 3-dehydroshikimate dehydratase: quiC (SD196_11610).
Malonyl-[acyl-carrier protein] + Hexadecanoyl-[acp] <=> 3-Oxostearoyl-[acp]. Hexadecanoyl-[acp] + Malonyl-[acyl-carrier protein] <=> 3-Oxostearoyl-[acp] + Acyl-carrier protein + CO2 (R07762, EC 2.3.1.179, 2.3.1.41). Catalysed by 3-oxoacyl-[acyl-carrier-protein] synthase I: fabB; 3-oxoacyl-[acyl-carrier-protein] synthase II: fabF.
3-Oxostearoyl-[acp] <=> (3R)-3-Hydroxyoctadecanoyl-[acyl-carrier protein]. 3-Oxostearoyl-[acp] + NADPH + H+ <=> (3R)-3-Hydroxyoctadecanoyl-[acyl-carrier protein] + NADP+ (R07763, EC 1.1.1.100). Catalysed by 3-oxoacyl-[acyl-carrier protein] reductase: SD196_05540, SD196_10200, SD196_11555, SD196_13370, SD196_13910, SD196_13975, SD196_15120, fabG, SD196_23740.
(3R)-3-Hydroxyoctadecanoyl-[acyl-carrier protein] <=> (2E)-Octadecenoyl-[acp]. (3R)-3-Hydroxyoctadecanoyl-[acyl-carrier protein] <=> (2E)-Octadecenoyl-[acp] + H2O (R07764, EC 2.3.1.-, 4.2.1.-). Catalysed by 3-hydroxyacyl-[acyl-carrier-protein] dehydratase: fabZ.
(2E)-Octadecenoyl-[acp] <=> Octadecanoyl-[acyl-carrier protein]. (2E)-Octadecenoyl-[acp] + NADH + H+ <=> Octadecanoyl-[acyl-carrier protein] + NAD+ (R07765, EC 1.3.1.9). Catalysed by enoyl-[acyl-carrier protein] reductase I: fabI.
Retinol <=> Retinal. Retinol + NAD+ <=> Retinal + NADH + H+ (R02124, EC 1.1.1.1). Catalysed by S-(hydroxymethyl)glutathione dehydrogenase / alcohol dehydrogenase: SD196_13165, SD196_13995, SD196_20440; alcohol dehydrogenase, propanol-preferring: adhP (SD196_26760).
CoA <=> Acyl-carrier protein. CoA + Apo-[acyl-carrier protein] <=> Adenosine 3',5'-bisphosphate + Acyl-carrier protein (R01625, EC 2.7.8.7). Catalysed by enterobactin synthetase component D / holo-[acyl-carrier protein] synthase: SD196_09620.
Acyl-carrier protein <=> Pantetheine 4'-phosphate. Acyl-carrier protein + H2O <=> Pantetheine 4'-phosphate + Apo-[acyl-carrier protein] (R01623, EC 3.1.4.14). Catalysed by acyl carrier protein phosphodiesterase: SD196_22565.
Pantetheine 4'-phosphate <=> Dephospho-CoA. Dephospho-CoA + H2O <=> Pantetheine 4'-phosphate + AMP (R03036, EC 3.6.1.9). Catalysed by nucleoside triphosphate diphosphatase: mazG (SD196_20195).
Acetyl-CoA <=> Malonyl-CoA. Malonyl-CoA <=> Acetyl-CoA + CO2 (R00233, EC 4.1.1.9). Catalysed by malonyl-CoA decarboxylase: SD196_01480.
Acetoacetyl-CoA <=> Acetoacetate. Succinyl-CoA + Acetoacetate <=> Succinate + Acetoacetyl-CoA (R00410, EC 2.8.3.5). Catalysed by 3-oxoacid CoA-transferase subunit A: SD196_15105; 3-oxoacid CoA-transferase subunit B: SD196_15100.
Acetoacetyl-CoA <=> Acetoacetate. ATP + Acetoacetate + CoA <=> AMP + Diphosphate + Acetoacetyl-CoA (R01357, EC 6.2.1.16). Catalysed by acetoacetyl-CoA synthetase: SD196_16075.
Acetoacetyl-CoA <=> (S)-3-Hydroxybutanoyl-CoA. (S)-3-Hydroxybutanoyl-CoA + NADP+ <=> Acetoacetyl-CoA + NADPH + H+ (R01976, EC 1.1.1.157). Catalysed by 3-hydroxybutyryl-CoA dehydrogenase: SD196_00285, paaH.
(S)-3-Hydroxybutanoyl-CoA <=> (R)-3-Hydroxybutanoyl-CoA (R03276, EC 5.1.2.3). Catalysed by 3-hydroxyacyl-CoA dehydrogenase / enoyl-CoA hydratase / 3-hydroxybutyryl-CoA epimerase: SD196_10570; 3-hydroxyacyl-CoA dehydrogenase / enoyl-CoA hydratase / 3-hydroxybutyryl-CoA epimerase / enoyl-CoA isomerase: fadB.
(R)-3-Hydroxybutanoyl-CoA <=> Poly-beta-hydroxybutyrate. n (R)-3-Hydroxybutanoyl-CoA <=> Poly-beta-hydroxybutyrate + n CoA (R04254, EC 2.3.1.304). Catalysed by poly[(R)-3-hydroxyalkanoate] polymerase subunit PhaC: phaC (SD196_02135), phaC (SD196_02145).
Crotonoyl-CoA <=> Butanoyl-CoA. Butanoyl-CoA + NAD+ <=> Crotonoyl-CoA + NADH + H+ (R01171, EC 1.3.1.44). Catalysed by enoyl-[acyl-carrier protein] reductase / trans-2-enoyl-CoA reductase (NAD+): fabV.
3-Oxopropanoate <=> beta-Alanine. L-Alanine + 3-Oxopropanoate <=> Pyruvate + beta-Alanine (R00907, EC 2.6.1.18). Catalysed by beta-alanine--pyruvate transaminase: SD196_00610.
Propanoyl-CoA <=> Propanoyl phosphate. Propanoyl-CoA + Orthophosphate <=> Propanoyl phosphate + CoA (R00921, EC 2.3.1.8). Catalysed by phosphate acetyltransferase: pta.
Methylmalonate <=> (R)-Methylmalonyl-CoA. Methylmalonate + CoA + ATP <=> (R)-Methylmalonyl-CoA + AMP + Diphosphate (R03383, EC 6.2.1.-). Catalysed by malonyl-CoA/methylmalonyl-CoA synthetase: SD196_01485.
Propanoyl-CoA <=> 2-Methylacetoacetyl-CoA. Propanoyl-CoA + Acetyl-CoA <=> CoA + 2-Methylacetoacetyl-CoA (R00927, EC 2.3.1.16). Catalysed by acetyl-CoA acyltransferase: SD196_09440, SD196_12855, SD196_12885, SD196_14530, SD196_15880, fadA, SD196_19920.
Propanoyl-CoA <=> Enzyme N6-(S-propyldihydrolipoyl)lysine. Propanoyl-CoA + Enzyme N6-(dihydrolipoyl)lysine <=> CoA + Enzyme N6-(S-propyldihydrolipoyl)lysine (R10998, EC 2.3.1.168). Catalysed by 2-oxoisovalerate dehydrogenase E2 component (dihydrolipoyl transacylase): SD196_11635.
2-Chloro-3-oxoadipate <=> 2,5-Dichloro-4-oxohex-2-enedioate. 2,5-Dichloro-4-oxohex-2-enedioate + 2 NADH + 2 H+ <=> 2-Chloro-3-oxoadipate + Hydrochloric acid + 2 NAD+ (R06848, EC 1.3.1.32). Catalysed by maleylacetate reductase: SD196_17230.
Fumarate <=> L-Aspartate. L-Aspartate <=> Fumarate + Ammonia (R00490, EC 4.3.1.1). Catalysed by aspartate ammonia-lyase: aspA (SD196_26770).
L-Glutamate <=> L-Glutamine. L-Glutamine + H2O <=> L-Glutamate + Ammonia (R00256, EC 3.5.1.2, 6.3.5.5). Catalysed by glutaminase: glsB (SD196_12400); carbamoyl-phosphate synthase large subunit: carB; carbamoyl-phosphate synthase small subunit: carA.
2-Oxoglutaramate <=> 2-Oxoglutarate. 2-Oxoglutaramate + H2O <=> 2-Oxoglutarate + Ammonia (R00269, EC 3.5.1.3). Catalysed by omega-amidase: SD196_21220.
L-Glutamate <=> D-Glutamate (R00260, EC 5.1.1.3). Catalysed by glutamate racemase: murI (SD196_22720).
2-Oxoglutarate <=> L-Glutamate. 2 L-Glutamate + NADP+ <=> L-Glutamine + 2-Oxoglutarate + NADPH + H+ (R00114, EC 1.4.1.13). Catalysed by glutamate synthase (NADPH) large chain: gltB; glutamate synthase (NADPH) small chain: SD196_24845.
L-Glutamate <=> (S)-1-Pyrroline-5-carboxylate. (S)-1-Pyrroline-5-carboxylate + NAD+ + 2 H2O <=> L-Glutamate + NADH + H+ (R00707, EC 1.2.1.88). Catalysed by RHH-type transcriptional regulator, proline utilization regulon repressor / proline dehydrogenase / delta 1-pyrroline-5-carboxylate dehydrogenase: putA.
2-Oxoglutarate <=> L-Glutamate. L-Glutamate + NAD+ + H2O <=> 2-Oxoglutarate + Ammonia + NADH + H+ (R00243, EC 1.4.1.2). Catalysed by glutamate dehydrogenase: SD196_19055.
Glyoxylate <=> 2-Hydroxy-3-oxopropanoate. 2 Glyoxylate <=> 2-Hydroxy-3-oxopropanoate + CO2 (R00013, EC 4.1.1.47). Catalysed by tartronate-semialdehyde synthase: gcl (SD196_09820).
Glyoxylate <=> Glycolate. Glycolate + NADP+ <=> Glyoxylate + NADPH + H+ (R00465, EC 1.1.1.79). Catalysed by glyoxylate/hydroxypyruvate/2-ketogluconate reductase: SD196_21855.
(4R)-4-Hydroxy-2-oxoglutarate <=> L-erythro-4-Hydroxyglutamate. L-erythro-4-Hydroxyglutamate + 2-Oxoglutarate <=> (4R)-4-Hydroxy-2-oxoglutarate + L-Glutamate (R05052, EC 2.6.1.1). Catalysed by aspartate aminotransferase: SD196_19685.
L-erythro-4-Hydroxyglutamate <=> L-1-Pyrroline-3-hydroxy-5-carboxylate. L-1-Pyrroline-3-hydroxy-5-carboxylate + NAD+ + 2 H2O <=> L-erythro-4-Hydroxyglutamate + NADH + H+ (R04444, EC 1.2.1.88). Catalysed by RHH-type transcriptional regulator, proline utilization regulon repressor / proline dehydrogenase / delta 1-pyrroline-5-carboxylate dehydrogenase: putA.
L-erythro-4-Hydroxyglutamate <=> L-1-Pyrroline-3-hydroxy-5-carboxylate. L-1-Pyrroline-3-hydroxy-5-carboxylate + NADP+ + 2 H2O <=> L-erythro-4-Hydroxyglutamate + NADPH + H+ (R04445, EC 1.2.1.88). Catalysed by RHH-type transcriptional regulator, proline utilization regulon repressor / proline dehydrogenase / delta 1-pyrroline-5-carboxylate dehydrogenase: putA.
L-erythro-4-Hydroxyglutamate <=> L-4-Hydroxyglutamate semialdehyde. L-erythro-4-Hydroxyglutamate + NADH + H+ <=> L-4-Hydroxyglutamate semialdehyde + NAD+ + H2O (R05051, EC 1.2.1.88). Catalysed by RHH-type transcriptional regulator, proline utilization regulon repressor / proline dehydrogenase / delta 1-pyrroline-5-carboxylate dehydrogenase: putA.
Glyoxylate <=> Glycolate. Glycolate + Acceptor <=> Glyoxylate + Reduced acceptor (R00476, EC 1.1.99.14). Catalysed by glycolate dehydrogenase FAD-linked subunit: glcD; glycolate dehydrogenase FAD-binding subunit: glcE; glycolate dehydrogenase iron-sulfur subunit: glcF.
Pyridoxine <=> Pyridoxine phosphate. ATP + Pyridoxine <=> ADP + Pyridoxine phosphate (R01909, EC 2.7.1.35). Catalysed by pyridoxine kinase: pdxY (SD196_27130).
Hydroxypyruvate <=> 2-Hydroxy-3-oxopropanoate (R01394, EC 5.3.1.22). Catalysed by hydroxypyruvate isomerase: SD196_07240, hyi (SD196_09815).
Glycine <=> L-Threonine. L-Threonine <=> Glycine + Acetaldehyde (R00751, EC 4.1.2.48). Catalysed by threonine aldolase: ltaE (SD196_08610), SD196_26840.
Ammonia <=> Carbamoyl phosphate. ATP + Ammonia + HCO3- <=> ADP + Carbamoyl phosphate + H2O (R00150, EC 2.7.2.2). Catalysed by carbamate kinase: arcC (SD196_25540).
Oxaloacetate <=> Pyruvate. Oxaloacetate <=> Pyruvate + CO2 (R00217, EC 4.1.1.112). Catalysed by oxaloacetate decarboxylase: SD196_24105.
Pyruvate <=> (S)-Lactate. (S)-Lactate + 2 Ferricytochrome c <=> Pyruvate + 2 Ferrocytochrome c + 2 H+ (R00196, EC 1.1.2.3). Catalysed by L-lactate dehydrogenase (cytochrome): lldD (SD196_23400).
Acetate <=> Acetyl adenylate. ATP + Acetate <=> Diphosphate + Acetyl adenylate (R00316, EC 6.2.1.1). Catalysed by acetyl-CoA synthetase: acs, SD196_15850.
Acetyl adenylate <=> Acetyl-CoA. Acetyl adenylate + CoA <=> AMP + Acetyl-CoA (R00236, EC 6.2.1.1). Catalysed by acetyl-CoA synthetase: acs, SD196_15850.
Acetaldehyde <=> Acetate. Acetaldehyde + NAD+ + H2O <=> Acetate + NADH + H+ (R00710, EC 1.2.1.3). Catalysed by aldehyde dehydrogenase (NAD+): SD196_27185.
Acetaldehyde <=> Acetate. Acetaldehyde + NADP+ + H2O <=> Acetate + NADPH + H+ (R00711, EC 1.2.1.-). Catalysed by aldehyde dehydrogenase: SD196_04035, SD196_14205.
Acetaldehyde <=> Phosphonoacetaldehyde. Phosphonoacetaldehyde + H2O <=> Acetaldehyde + Orthophosphate (R00747, EC 3.11.1.1). Catalysed by phosphonoacetaldehyde hydrolase: SD196_11315, SD196_12580.
D-Ribose 1,5-bisphosphate <=> 5-Phospho-alpha-D-ribose 1-diphosphate. D-Ribose 1,5-bisphosphate + ATP <=> 5-Phospho-alpha-D-ribose 1-diphosphate + ADP (R06836, EC 2.7.4.23). Catalysed by ribose 1,5-bisphosphokinase: phnN (SD196_08660).
(R)-Lactate <=> Methylglyoxal. (R)-Lactate <=> Methylglyoxal + H2O (R09796, EC 4.2.1.130). Catalysed by D-lactate dehydratase / protein deglycase: hchA (SD196_14250).
Acetyl phosphate <=> Acetate. Acetyl phosphate + H2O <=> Acetate + Orthophosphate (R00317, EC 3.6.1.7). Catalysed by acylphosphatase: SD196_07730.
Pyruvate <=> Acetyl-CoA. Pyruvate + CoA + NAD+ <=> Acetyl-CoA + CO2 + NADH + H+ (R00209, EC 1.2.1.104). Catalysed by pyruvate dehydrogenase E1 component: aceE (SD196_17505), aceE (SD196_24750); dihydrolipoyl dehydrogenase: lpdA; pyruvate dehydrogenase E2 component (dihydrolipoyllysine-residue acetyltransferase): aceF (SD196_17510), aceF (SD196_24755).
Pyruvate <=> (R)-Lactate. (R)-Lactate + Acceptor <=> Pyruvate + Reduced acceptor (R00297, EC 1.1.99.6). Catalysed by D-lactate dehydrogenase: SD196_23405.
Pyruvate <=> (R)-Lactate. (R)-Lactate + NAD+ <=> Pyruvate + NADH + H+ (R00704, EC 1.1.1.28). Catalysed by D-lactate dehydrogenase: SD196_20230.
Pyruvate <=> L-Cysteine. L-Cysteine + H2O <=> Hydrogen sulfide + Pyruvate + Ammonia (R00782, EC 4.4.1.1, 4.4.1.28). Catalysed by cystathionine gamma-lyase: SD196_01925; L-cysteine desulfidase: SD196_07115.
L-Cystine <=> Thiocysteine. L-Cystine + H2O <=> Pyruvate + Ammonia + Thiocysteine (R02408, EC 4.4.1.1). Catalysed by cystathionine gamma-lyase: SD196_01925.
L-Cysteate <=> 3-Sulfopyruvate. L-Cysteate + 2-Oxoglutarate <=> 3-Sulfopyruvate + L-Glutamate (R02433, EC 2.6.1.1). Catalysed by aspartate aminotransferase: SD196_19685.
D-Alanine <=> D-Alanyl-D-alanine. ATP + 2 D-Alanine <=> ADP + Orthophosphate + D-Alanyl-D-alanine (R01150, EC 6.3.2.4). Catalysed by D-alanine-D-alanine ligase: SD196_05445.
Pyruvate <=> Mercaptopyruvate. Mercaptopyruvate + Thioredoxin <=> Hydrogen sulfide + Pyruvate + Thioredoxin disulfide (R03105, EC 2.8.1.2). Catalysed by thiosulfate/3-mercaptopyruvate sulfurtransferase: SD196_12365, SD196_20150, rhdA (SD196_24460).
L-Cysteine <=> D-Cysteine (R00903, EC 5.1.1.10). Catalysed by amino-acid racemase: SD196_07120.
D-Cysteine <=> Pyruvate. D-Cysteine + H2O <=> Hydrogen sulfide + Ammonia + Pyruvate (R01874, EC 4.4.1.15). Catalysed by D-cysteine desulfhydrase: SD196_07520.
3-Sulfinylpyruvate <=> 3-Sulfino-L-alanine. 3-Sulfino-L-alanine + 2-Oxoglutarate <=> 3-Sulfinylpyruvate + L-Glutamate (R02619, EC 2.6.1.1). Catalysed by aspartate aminotransferase: SD196_19685.
L-Cysteine + [Enzyme]-cysteine <=> [Enzyme]-S-sulfanylcysteine. [Enzyme]-cysteine + L-Cysteine <=> [Enzyme]-S-sulfanylcysteine + L-Alanine (R07460, EC 2.8.1.7). Catalysed by cysteine desulfurase: SD196_21305.
Mercaptopyruvate <=> L-Cysteine. L-Cysteine + 2-Oxoglutarate <=> Mercaptopyruvate + Glutamate (R00896, EC 2.6.1.1). Catalysed by aspartate aminotransferase: SD196_19685.
Phosphoenolpyruvate <=> Pyruvate. Nucleoside triphosphate + Pyruvate <=> NDP + Phosphoenolpyruvate (R02320, EC 2.7.1.40). Catalysed by pyruvate kinase: pyk.
Oxaloacetate <=> L-Aspartate. L-Aspartate + H2O + Oxygen <=> Oxaloacetate + Ammonia + Hydrogen peroxide (R00357, EC 1.4.3.16). Catalysed by L-aspartate oxidase: nadB.
Glyoxylate <=> Glycolate. Glycolate + NAD+ <=> Glyoxylate + NADH + H+ (R00717, EC 1.1.1.29). Catalysed by glycerate dehydrogenase: SD196_13060, SD196_22220.
2-Oxoglutarate <=> Succinyl-CoA. 2-Oxoglutarate + CoA + NAD+ <=> Succinyl-CoA + CO2 + NADH + H+ (R08549, EC 1.2.1.105). Catalysed by 2-oxoglutarate dehydrogenase E1 component: SD196_16615; dihydrolipoyl dehydrogenase: lpdA; 2-oxoglutarate dehydrogenase E2 component (dihydrolipoamide succinyltransferase): odhB.
D-Glutamate <=> D-Glutamine. D-Glutamine + H2O <=> D-Glutamate + Ammonia (R01579, EC 3.5.1.2). Catalysed by glutaminase: glsB.
L-Glutamine <=> D-Glutamine (R00579, EC 5.1.1.10). Catalysed by amino-acid racemase: SD196_07120.
(3S)-Citramalyl-CoA <=> Itaconyl-CoA. (3S)-Citramalyl-CoA <=> Itaconyl-CoA + H2O (R02491, EC 4.2.1.56). Catalysed by itaconyl-CoA hydratase / mesaconyl-C4 CoA hydratase: SD196_13885.
(3S)-Citramalyl-CoA <=> (S)-2-Methylmalate. Succinyl-CoA + (S)-2-Methylmalate <=> Succinate + (3S)-Citramalyl-CoA (R03154, EC 2.8.3.22). Catalysed by itaconate CoA-transferase: SD196_13900.
5'-Methylthioadenosine <=> 5'-S-Methyl-5'-thioinosine. 5'-Methylthioadenosine + H2O <=> 5'-S-Methyl-5'-thioinosine + Ammonia (R09660, EC 3.5.4.31). Catalysed by 5-methylthioadenosine/S-adenosylhomocysteine deaminase: SD196_08430.
5'-S-Methyl-5'-thioinosine <=> S-Methyl-5-thio-D-ribose 1-phosphate. 5'-S-Methyl-5'-thioinosine + Orthophosphate <=> Hypoxanthine + S-Methyl-5-thio-D-ribose 1-phosphate (R09668, EC 2.4.2.44). Catalysed by 5'-methylthioinosine phosphorylase: SD196_18740.
2-Methylpropanoyl-CoA <=> 2-Methylprop-2-enoyl-CoA. 2-Methylpropanoyl-CoA + Acceptor <=> 2-Methylprop-2-enoyl-CoA + Reduced acceptor (R02661, EC 1.3.8.1, 1.3.8.7). Catalysed by butyryl-CoA dehydrogenase: SD196_15835; acyl-CoA dehydrogenase: SD196_13890, SD196_13920, SD196_15825, SD196_17765, SD196_24630, SD196_27205.
2-Methylprop-2-enoyl-CoA <=> (S)-3-Hydroxyisobutyryl-CoA. 2-Methylprop-2-enoyl-CoA + H2O <=> (S)-3-Hydroxyisobutyryl-CoA (R04224, EC 4.2.1.17). Catalysed by enoyl-CoA hydratase: paaF; 3-hydroxyacyl-CoA dehydrogenase / enoyl-CoA hydratase / 3-hydroxybutyryl-CoA epimerase: SD196_10570; 3-hydroxyacyl-CoA dehydrogenase / enoyl-CoA hydratase / 3-hydroxybutyryl-CoA epimerase / enoyl-CoA isomerase: fadB.
(S)-3-Hydroxyisobutyrate <=> (S)-Methylmalonate semialdehyde. (S)-3-Hydroxyisobutyrate + NAD+ <=> (S)-Methylmalonate semialdehyde + NADH + H+ (R05066, EC 1.1.1.31). Catalysed by 3-hydroxyisobutyrate dehydrogenase: mmsB (SD196_11470).
(S)-Methylmalonate semialdehyde <=> Propanoyl-CoA. (S)-Methylmalonate semialdehyde + CoA + NAD+ <=> Propanoyl-CoA + CO2 + NADH + H+ (R00935, EC 1.2.1.27). Catalysed by malonate-semialdehyde dehydrogenase (acetylating) / methylmalonate-semialdehyde dehydrogenase: SD196_00620, SD196_11475.
(S)-Methylmalonate semialdehyde <=> Methylmalonate. (S)-Methylmalonate semialdehyde + NAD+ + H2O <=> Methylmalonate + NADH + H+ (R03869, EC 1.2.1.3). Catalysed by aldehyde dehydrogenase (NAD+): SD196_27185.
(S)-Methylmalonate semialdehyde <=> L-3-Aminoisobutanoate. L-Alanine + (S)-Methylmalonate semialdehyde <=> Pyruvate + L-3-Aminoisobutanoate (R04187, EC 2.6.1.18). Catalysed by beta-alanine--pyruvate transaminase: SD196_00610.
2-Methylpropanoyl-CoA <=> [Dihydrolipoyllysine-residue (2-methylpropanoyl)transferase] S-(2-methylpropanoyl)dihydrolipoyllysine. 2-Methylpropanoyl-CoA + Enzyme N6-(dihydrolipoyl)lysine <=> CoA + [Dihydrolipoyllysine-residue (2-methylpropanoyl)transferase] S-(2-methylpropanoyl)dihydrolipoyllysine (R02662, EC 2.3.1.168). Catalysed by 2-oxoisovalerate dehydrogenase E2 component (dihydrolipoyl transacylase): SD196_11635.
D-Phenylalanine <=> Phenylpyruvate. D-Phenylalanine + H2O + Quinone <=> Phenylpyruvate + Ammonia + Hydroquinone (R01374, EC 1.4.5.1). Catalysed by D-amino-acid dehydrogenase: SD196_25105, dadA (SD196_26385).
Phenylpyruvate <=> 2-Hydroxyphenylacetate. Phenylpyruvate + Oxygen <=> 2-Hydroxyphenylacetate + CO2 (R01372, EC 1.13.11.27). Catalysed by 4-hydroxyphenylpyruvate dioxygenase: hppD.
2-Phenylacetamide <=> Phenylacetic acid. 2-Phenylacetamide + H2O <=> Phenylacetic acid + Ammonia (R02540, EC 3.5.1.4). Catalysed by amidase: SD196_00820, SD196_01475, SD196_15135, SD196_15965.
Phenylacetic acid <=> Phenylacetaldehyde. Phenylacetaldehyde + NAD+ + H2O <=> Phenylacetic acid + NADH + H+ (R02536, EC 1.2.1.39). Catalysed by phenylacetaldehyde dehydrogenase: SD196_13240, SD196_15160, SD196_15950.
L-Phenylalanine <=> N-Acetyl-L-phenylalanine. Acetyl-CoA + L-Phenylalanine <=> CoA + N-Acetyl-L-phenylalanine (R00693, EC 2.3.1.53). Catalysed by L-phenylalanine/L-methionine N-acetyltransferase: SD196_20080.
L-Phenylalanine <=> 2-Phenylacetamide. L-Phenylalanine + Oxygen <=> 2-Phenylacetamide + CO2 (R00698, EC 1.11.1.21). Catalysed by catalase-peroxidase: katG (SD196_14350).
L-Phenylalanine <=> L-Tyrosine. Tetrahydrobiopterin + L-Phenylalanine + Oxygen <=> Dihydrobiopterin + L-Tyrosine + H2O (R01795, EC 1.14.16.1). Catalysed by phenylalanine-4-hydroxylase: phhA (SD196_19675).
4-Hydroxyphenylacetaldehyde <=> 4-Hydroxyphenylacetate. 4-Hydroxyphenylacetaldehyde + NAD+ + H2O <=> 4-Hydroxyphenylacetate + NADH + H+ (R02695, EC 1.2.1.39). Catalysed by phenylacetaldehyde dehydrogenase: SD196_13240, SD196_15160, SD196_15950.
4-Hydroxyphenylacetate <=> 3,4-Dihydroxyphenylacetate. 4-Hydroxyphenylacetate + Oxygen + NADH + H+ <=> 3,4-Dihydroxyphenylacetate + NAD+ + H2O (R02698, EC 1.14.14.9). Catalysed by flavin reductase (NADH): hpaC.
Mandelonitrile <=> Prunasin. Prunasin + H2O <=> Mandelonitrile + D-Glucose (R02558, EC 3.2.1.21). Catalysed by beta-glucosidase: bglX (SD196_19560).
Prunasin <=> Amygdalin. Prunasin + D-Glucose <=> Amygdalin + H2O (R02985, EC 3.2.1.21). Catalysed by beta-glucosidase: bglX.
Quercetin <=> Isoquercitrin. Isoquercitrin + H2O <=> Quercetin + beta-D-Glucose (R13065, EC 3.2.1.21). Catalysed by beta-glucosidase: bglX.
Feruloyl-CoA <=> 4-Hydroxy-3-methoxyphenyl-beta-hydroxypropanoyl-CoA. Feruloyl-CoA + H2O <=> 4-Hydroxy-3-methoxyphenyl-beta-hydroxypropanoyl-CoA (R05772, EC 4.1.2.61). Catalysed by feruloyl-CoA hydratase/lyase: SD196_13330.
4-Hydroxy-3-methoxyphenyl-beta-hydroxypropanoyl-CoA <=> 4-Hydroxy-3-methoxy-benzaldehyde. 4-Hydroxy-3-methoxyphenyl-beta-hydroxypropanoyl-CoA <=> 4-Hydroxy-3-methoxy-benzaldehyde + Acetyl-CoA (R05773, EC 4.1.2.61). Catalysed by feruloyl-CoA hydratase/lyase: SD196_13330.
4-Hydroxy-3-methoxy-benzaldehyde <=> Vanillate. 4-Hydroxy-3-methoxy-benzaldehyde + NAD+ + H2O <=> Vanillate + NADH + H+ (R05699, EC 1.2.1.67). Catalysed by vanillin dehydrogenase: SD196_13335.
Ferulate <=> Feruloyl-CoA. Ferulate + CoA + ATP <=> Feruloyl-CoA + Products of ATP breakdown (R05744, EC 6.2.1.34). Catalysed by trans-feruloyl-CoA synthase: SD196_13340.

This pathway is Metabolic pathways - Pseudomonas sp. W03.
KEGG pathway pswo01100
